One subsystem of 160.25 (emmamglass/PATHGENN), a genome-scale metabolic model of Treponema pallidum: 3 reactions and 3 genes.
The model file names no subsystems; reactions are grouped by the subsystem or pathway that their identifiers have in BiGG, VMH, KEGG or MetaCyc, so a group may be only a fragment of its pathway.
Gene identifiers with a prefix, such as bao:BAMF_3424, appear to be sequence matches in KEGG and can belong to other species.

- 5-Amino-6--5-phosphoribitylaminouracil + H2O → 4--1-D-Ribitylamino-5-aminouracil + Phosphate in the cytosol. 5-amino-6-(5-phosphoribitylamino)uracil phosphatase (EC 3.1.3.-, 3.1.3.104), encoded by bao:BAMF_3424.
- Riboflavin + ATP ⇌ FMN + ADP in the cytosol. ATP:riboflavin 5'-phosphotransferase (EC 2.7.1.26), encoded by sbr:SY1_23010 or tpa:TP_0888.
- ATP + FMN → FAD + PPi in the cytosol. ATP:FMN adenylyltransferase (EC 2.7.7.2), encoded by sbr:SY1_23010 or tpa:TP_0888.

Subsystem: Riboflavin metabolism